AGORA 1.03 Exiguobacterium aurantiacum DSM 6208: Tryptophan metabolism
Organism: Exiguobacterium aurantiacum DSM 6208
12 reactions and 13 genes.

- 2 Acetyl-CoA ⇌ Acetoacetyl-CoA + Coenzyme A in the cytosol. Acetyl Coenzyme A C-Acetyltransferase (EC 2.3.1.9), encoded by g.241173.CDS.1483 or g.241173.CDS.1483.
- chorismate + L-glutamine → anthranilate + L-glutamate(1-) + proton + pyruvate in the cytosol. anthranilate synthase (EC 4.1.3.27), encoded by g.241173.CDS.1060 and (g.241173.CDS.1900 or g.241173.CDS.87).
- anthranilate + 5-Phospho-alpha-D-ribose 1-diphosphate → Diphosphate + N-(5-Phospho-D-ribosyl)anthranilate in the cytosol. anthranilate phosphoribosyltransferase (EC 2.4.2.18), encoded by g.241173.CDS.394.
- N-(5-Phospho-D-ribosyl)anthranilate ⇌ 1-(2-Carboxyphenylamino)-1-deoxy-D-ribulose 5-phosphate in the cytosol. phosphoribosylanthranilate isomerase (EC 5.3.1.24), encoded by g.241173.CDS.205.
- 1-(2-Carboxyphenylamino)-1-deoxy-D-ribulose 5-phosphate + proton → C-(3-Indolyl)-glycerol 3-phosphate + carbon dioxide + Water in the cytosol. indole-3-glycerol-phosphate synthase (EC 4.1.1.48), encoded by g.241173.CDS.78.
- C-(3-Indolyl)-glycerol 3-phosphate + L-serine → Glyceraldehyde 3-phosphate + Water + L-tryptophan in the cytosol. tryptophan synthase (indoleglycerol phosphate) (EC 4.2.1.20), encoded by (g.241173.CDS.15 and g.241173.CDS.757) or g.241173.CDS.2371.
- O2 + L-tryptophan → N-formyl-L-kynurenine in the cytosol. L-Tryptophan:Oxygen 2, 3-Oxidoreductase (Decyclizing) (EC 1.13.11.11, 1.13.11.52), encoded by g.241173.CDS.386 or g.241173.CDS.386.
- N-formyl-L-kynurenine + Water → L-kynurenine + Formate + proton in the cytosol. N-Formyl-L-Kynurenine Amidohydrolase (EC 3.5.1.9), encoded by g.241173.CDS.712.
- C-(3-Indolyl)-glycerol 3-phosphate → Glyceraldehyde 3-phosphate + Indole in the cytosol. tryptophan synthase (indoleglycerol phosphate) (EC 4.1.2.8, 4.2.1.20), encoded by (g.241173.CDS.757 and g.241173.CDS.15) or g.241173.CDS.2371.
- Indole + L-serine → Water + L-tryptophan in the cytosol. tryptophan synthase (indole) (EC 4.2.1.122, 4.2.1.20), encoded by (g.241173.CDS.757 and g.241173.CDS.15) or g.241173.CDS.2371.
- chorismate + Ammonium → anthranilate + Water + proton + pyruvate in the cytosol. anthranilate synthase 2 (EC 4.1.3.27), encoded by (g.241173.CDS.1900 or g.241173.CDS.87) and g.241173.CDS.1060.
- Water + 3-hydroxy-L-kynurenine → 3-hydroxyanthranilate + L-alanine in the cytosol. 3-Hydroxy-L-Kynurenine Hydrolase (EC 3.7.1.3), encoded by g.241173.CDS.110.